One subsystem of Mycoplasma_genitalium_G37_[WGS]_SEED_model (yw595/SEED), a genome-scale metabolic model of Mycoplasmoides genitalium G37: 4 reactions and 1 gene.
The model file names no subsystems; reactions are grouped by the subsystem or pathway that their identifiers have in BiGG, VMH, KEGG or MetaCyc, so a group may be only a fragment of its pathway.

1. Proline dehydrogenase, EC 1.5.99.8
   FAD + L-Proline <-> FADH2 + 1-Pyrroline-5-carboxylate  (cytosol)
   Genes: AUTOCOMPLETION

2. L-Arginine amidinohydrolase, EC 3.5.3.1
   H2O + L-Arginine <-> Ornithine + Urea  (cytosol)
   Genes: AUTOCOMPLETION

3. L-Ornithine:2-oxo-acid aminotransferase, EC 2.6.1.13
   2-Oxoglutarate + Ornithine <-> L-Glutamate + L-Glutamate5-semialdehyde  (cytosol)
   Genes: AUTOCOMPLETION

4. L-glutamate 5-semialdehyde dehydratase (spontaneous)
   L-Glutamate5-semialdehyde -> H2O + H+ + 1-Pyrroline-5-carboxylate  (cytosol)
   Genes: none (spontaneous)

Subsystem: Arginine and proline metabolism